Transport in an organism or community that the file does not name (part 2 of 2)
Subsystem of SRR9274953.asm1 (Gibbons-Lab/2021_microbiome_course_data), a genome-scale metabolic model of an organism or community that the file does not name. It holds 171 reactions and 125 genes.
The model file names no subsystems; reactions are grouped by the subsystem or pathway that their identifiers have in BiGG, VMH, KEGG or MetaCyc, so a group may be only a fragment of its pathway.

85. Maltose transport via PEP:Pyr PTS
   Maltose [extracellular space] + Phosphoenolpyruvate [cytosol] → Maltose 6'-phosphate [cytosol] + Pyruvate [cytosol]
   Genes: k141_298_3 or (k141_150_1 and k141_822_119) or (k141_171_2 and k141_822_119)

86. D-Malate transport (transport mechanism unknown - evidence from biolog data)
   D-Malate [extracellular space] ⇌ D-Malate [cytosol]

87. Mannobiose transport via ABC transporter
   ATP [cytosol] + H2O [cytosol] + Mannobiose (beta-1,4) [extracellular space] → ADP [cytosol] + H+ [cytosol] + Mannobiose (beta-1,4) [cytosol] + Phosphate [cytosol]
   Genes: k141_507_60 and k141_609_34 and k141_943_23

88. Mannotriose transport via ABC transporter
   ATP [cytosol] + H2O [cytosol] + Mannotriose (beta-1,4) [extracellular space] → ADP [cytosol] + H+ [cytosol] + Mannotriose (beta-1,4) [cytosol] + Phosphate [cytosol]
   Genes: k141_507_60 and k141_609_34 and k141_943_23

89. D-mannose transport via PEP:Pyr PTS
   D-Mannose [extracellular space] + Phosphoenolpyruvate [cytosol] → D-Mannose 6-phosphate [cytosol] + Pyruvate [cytosol]
   Genes: k141_414_1 or k141_822_119 or (k141_414_1 and k141_822_119) or (k141_171_2 and k141_414_1 and k141_822_119)

90. Melibiose transport via ABC system (import)
   ATP [cytosol] + H2O [cytosol] + Melibiose [extracellular space] → ADP [cytosol] + H+ [cytosol] + Melibiose [cytosol] + Phosphate [cytosol]
   Genes: k141_298_10

91. D-methionine transport via ABC system
   ATP [cytosol] + H2O [cytosol] + D-Methionine [extracellular space] → ADP [cytosol] + H+ [cytosol] + D-Methionine [cytosol] + Phosphate [cytosol]
   Genes: k141_756_8 or (k141_756_8 and k141_756_9) or (k141_756_8 and k141_822_30) or (k141_600_52 and k141_855_82 and k141_94_5) or (k141_756_7 and k141_756_8 and k141_756_9)

92. L-Methionine S-oxide transport via ABC system
   ATP [cytosol] + H2O [cytosol] + L-Methionine Sulfoxide [extracellular space] → ADP [cytosol] + H+ [cytosol] + L-Methionine Sulfoxide [cytosol] + Phosphate [cytosol]
   Genes: k141_756_9 or (k141_756_7 and k141_756_9)

93. L-Methionine R-oxide transport via ABC system
   ATP [cytosol] + H2O [cytosol] + L-methionine-R-sulfoxide [extracellular space] → ADP [cytosol] + H+ [cytosol] + L-methionine-R-sulfoxide [cytosol] + Phosphate [cytosol]
   Genes: k141_756_9 or (k141_756_7 and k141_756_9)

94. L methionine R oxide transport via ABC system
   ATP [cytosol] + H2O [cytosol] + L methionine R oxide [extracellular space] → ADP [cytosol] + H+ [cytosol] + L methionine R oxide [cytosol] + Phosphate [cytosol]
   Genes: k141_756_8 or (k141_600_52 and k141_855_82 and k141_94_5)

95. L methionine S oxide transport via ABC system
   ATP [cytosol] + H2O [cytosol] + L Methionine S oxide [extracellular space] → ADP [cytosol] + H+ [cytosol] + L Methionine S oxide [cytosol] + Phosphate [cytosol]
   Genes: k141_756_8 or (k141_600_52 and k141_855_82 and k141_94_5)

96. L-methionine transport via ABC system
   ATP [cytosol] + H2O [cytosol] + L-Methionine [extracellular space] → ADP [cytosol] + H+ [cytosol] + L-Methionine [cytosol] + Phosphate [cytosol]
   Genes: k141_600_52 or k141_609_24 or k141_756_8 or k141_756_9 or k141_855_82 or k141_94_4 or (k141_756_8 and k141_756_9) or (k141_600_52 and k141_855_82 and k141_94_5) or (k141_756_7 and k141_756_8 and k141_756_9)

97. D-Mannitol 1-phosphate transport (transport mechanism unknown - evidence from biolog data)
   D-Mannitol 1-phosphate [extracellular space] ⇌ D-Mannitol 1-phosphate [cytosol]

98. Mannitol transport via PEP:Pyr PTS
   D-Mannitol [extracellular space] + Phosphoenolpyruvate [cytosol] → D-Mannitol 1-phosphate [cytosol] + Pyruvate [cytosol]
   Genes: k141_29_2 or (k141_29_2 and k141_822_119)

99. Methanesulfonate transport via ABC system
   ATP [cytosol] + H2O [cytosol] + Methanesulfonate [extracellular space] → ADP [cytosol] + H+ [cytosol] + Methanesulfonate [cytosol] + Phosphate [cytosol]
   Genes: k141_822_15

100. OXAt_1
   Oxalate [extracellular space] ⇌ Oxalate [cytosol]

101. L phenylalanine reversible transport via proton symport
   H+ [extracellular space] + L-Phenylalanine [extracellular space] → H+ [cytosol] + L-Phenylalanine [cytosol]
   Genes: k141_196_36 or (k141_196_40 and k141_935_53)

102. Phosphate transport via ABC system, EC 3.6.3.27
   ATP [cytosol] + H2O [cytosol] + Phosphate [extracellular space] → ADP [cytosol] + H+ [cytosol] + 2 Phosphate [cytosol]
   Genes: k141_822_29 or k141_822_30 or k141_822_31 or (k141_822_29 and k141_822_30) or (k141_822_29 and k141_822_31) or (k141_822_29 and k141_822_30 and k141_822_31) or (k141_822_29 and k141_822_30 and k141_822_32) or (k141_822_29 and k141_822_30 and k141_822_31 and k141_822_32)

103. Propanoyl phosphate transport (transport mechanism unknown - evidence from biolog data)
   Propanoyl phosphate [extracellular space] ⇌ Propanoyl phosphate [cytosol]

104. Diphosphate transport in via ABC system
   ATP [cytosol] + H2O [cytosol] + Diphosphate [extracellular space] → ADP [cytosol] + H+ [cytosol] + Phosphate [cytosol] + Diphosphate [cytosol]
   Genes: k141_822_29

105. Diphosphate transporter,
   H+ [extracellular space] + Diphosphate [extracellular space] → H+ [cytosol] + Diphosphate [cytosol]
   Genes: k141_756_65

106. Tripeptide Opp3 transport
   ATP [cytosol] + H2O [cytosol] + Proline-histidine-glutamine tripeptide [extracellular space] → ADP [cytosol] + H+ [cytosol] + Phosphate [cytosol] + Proline-histidine-glutamine tripeptide [cytosol]
   Genes: k141_507_100 and k141_507_60 and k141_507_62 and k141_639_1

107. L-proline transport via ABC system
   ATP [cytosol] + H2O [cytosol] + L-Proline [extracellular space] → ADP [cytosol] + H+ [cytosol] + Phosphate [cytosol] + L-Proline [cytosol]
   Genes: k141_369_1 or k141_600_52 or k141_609_24 or k141_855_14 or k141_855_82 or k141_94_4 or (k141_369_1 and k141_755_2)

108. Putrescine transport via ABC system, EC 3.6.3.31
   ATP [cytosol] + H2O [cytosol] + Putrescine [extracellular space] → ADP [cytosol] + H+ [cytosol] + Phosphate [cytosol] + Putrescine [cytosol]
   Genes: k141_377_19 or k141_717_2 or k141_822_68 or k141_855_14 or (k141_822_131 and k141_822_68)

109. Agmatine/putrescine antiporter (periplasm)
   Agmatine [periplasm] + Putrescine [cytosol] ⇌ Agmatine [cytosol] + Putrescine [periplasm]
   Genes: k141_196_40

110. Riboflavin transport in via proton symport
   H+ [extracellular space] + Riboflavin C17H20N4O6 [extracellular space] → H+ [cytosol] + Riboflavin C17H20N4O6 [cytosol]
   Genes: k141_855_104

111. L-Rhamnose transport (transport mechanism unknown - evidence from biolog data)
   L-Rhamnose [extracellular space] ⇌ L-Rhamnose [cytosol]

112. L-rhamnose transport (ATP-dependent)
   ATP [cytosol] + H2O [cytosol] + L-Rhamnose [extracellular space] → ADP [cytosol] + H+ [cytosol] + Phosphate [cytosol] + L-Rhamnose [cytosol]
   Genes: k141_507_100 and k141_507_103 and k141_507_60 and k141_639_1

113. Salicin transport via PEP:Pyr PTS
   Phosphoenolpyruvate [cytosol] + Salicin [extracellular space] → Pyruvate [cytosol] + Salicin 6-phosphate [cytosol]
   Genes: k141_822_119 or (k141_171_2 and k141_822_119) or (k141_298_3 and k141_822_119)

114. Tripeptide transport
   ATP [cytosol] + H2O [cytosol] + Serine-glutamine-glycine tripeptide [extracellular space] → ADP [cytosol] + H+ [cytosol] + Phosphate [cytosol] + Serine-glutamine-glycine tripeptide [cytosol]
   Genes: k141_507_100 and k141_507_60 and k141_507_62 and k141_639_1

115. L-serine transport via ABC system (periplasm)
   ATP [cytosol] + H2O [cytosol] + L-Serine [periplasm] → ADP [cytosol] + H+ [cytosol] + Phosphate [cytosol] + L-Serine [cytosol]
   Genes: k141_298_94 and k141_298_95 and k141_298_96 and k141_298_97

116. L serine reversible transport via proton symport
   H+ [extracellular space] + L-Serine [extracellular space] → H+ [cytosol] + L-Serine [cytosol]
   Genes: k141_196_36 or k141_196_40

117. SKMt2
   H+ [extracellular space] + Shikimate [extracellular space] → H+ [cytosol] + Shikimate [cytosol]
   Genes: k141_952_59

118. Siderophore Mediated Iron Acquisition: Staphyloferrin A transport via ABC
   ATP [cytosol] + H2O [cytosol] + Iron bound extracellular staphyloferrin B [extracellular space] → ADP [cytosol] + Fe2+ [cytosol] + H+ [cytosol] + Phosphate [cytosol] + Staphyloferrin B [cytosol]
   Genes: k141_258_2

119. STFRNBt
   Staphyloferrin B [cytosol] → Staphyloferrin B [extracellular space]

120. Siderophore Mediated Iron Acquisition: Staphyloferrin B transport via ABC
   ATP [cytosol] + H2O [cytosol] + Iron bound extracellular staphyloferrin A [extracellular space] → ADP [cytosol] + Fe2+ [cytosol] + H+ [cytosol] + Phosphate [cytosol] + Staphyloferrin A [cytosol]
   Genes: k141_258_2

121. Siderophore Mediated Iron Acquisition: Staphyloferrin A export
   ATP [cytosol] + H2O [cytosol] + Staphyloferrin A [cytosol] → ADP [cytosol] + H+ [cytosol] + Phosphate [cytosol] + Staphyloferrin A [extracellular space]
   Genes: k141_258_2

122. Spermidine transport via ABC system, EC 3.6.3.31
   ATP [cytosol] + H2O [cytosol] + Spermidine [extracellular space] → ADP [cytosol] + H+ [cytosol] + Phosphate [cytosol] + Spermidine [cytosol]
   Genes: k141_377_19 or k141_717_2 or k141_822_131 or k141_822_68 or k141_855_14

123. Sucrose ABC transporter (periplasm)
   ATP [cytosol] + H2O [cytosol] + Sucrose [periplasm] → ADP [cytosol] + H+ [cytosol] + Phosphate [cytosol] + Sucrose [cytosol]
   Genes: k141_123_13 and k141_822_131 and k141_822_55

124. Sucrose transport via PEP:Pyr PTS
   Phosphoenolpyruvate [cytosol] + Sucrose [extracellular space] → Pyruvate [cytosol] + Sucrose 6-phosphate [cytosol]
   Genes: k141_298_3 or k141_822_119 or (k141_171_3 and k141_822_119) or (k141_298_3 and k141_822_119)

125. Sulfate transport via ABC system, EC 3.6.3.25
   ATP [cytosol] + H2O [cytosol] + Sulfate [extracellular space] → ADP [cytosol] + H+ [cytosol] + Phosphate [cytosol] + Sulfate [cytosol]
   Genes: k141_473_156 or k141_822_68 or (k141_298_78 and k141_822_68)

126. Sulfur diffusion
   Sulfur [extracellular space] ⇌ Sulfur [cytosol]
   Genes: none (spontaneous)

127. L-tartrate transport (transport mechanism unknown - evidence from biolog data)
   L-tartrate [extracellular space] ⇌ L-tartrate [cytosol]

128. Taurine transport via ABC system, EC 3.6.3.36
   ATP [cytosol] + H2O [cytosol] + Taurine [extracellular space] → ADP [cytosol] + H+ [cytosol] + Phosphate [cytosol] + Taurine [cytosol]
   Genes: k141_822_15 or k141_986_32

129. Thiamine transport via ABC system
   ATP [cytosol] + H2O [cytosol] + Thiamin [extracellular space] → ADP [cytosol] + H+ [cytosol] + Phosphate [cytosol] + Thiamin [cytosol]
   Genes: k141_473_95

130. L threonine reversible transport via proton symport
   H+ [extracellular space] + L-Threonine [extracellular space] → H+ [cytosol] + L-Threonine [cytosol]
   Genes: k141_196_36

131. Trehalose  transport via ABC system
   ATP [cytosol] + H2O [cytosol] + Trehalose [extracellular space] → ADP [cytosol] + H+ [cytosol] + Phosphate [cytosol] + Trehalose [cytosol]
   Genes: k141_298_10 or (k141_123_13 and k141_822_132)

132. Trehalose transport via PEP:Pyr PTS, EC 2.7.1.69
   Phosphoenolpyruvate [cytosol] + Trehalose [extracellular space] → Pyruvate [cytosol] + Alpha,alpha'-Trehalose 6-phosphate [cytosol]
   Genes: k141_171_3 or k141_822_119 or (k141_171_3 and k141_822_119)

133. L tryptophan reversible transport via proton symport
   H+ [extracellular space] + L-Tryptophan [extracellular space] → H+ [cytosol] + L-Tryptophan [cytosol]
   Genes: k141_196_36 or k141_196_40

134. Thiosulfate transport via ABC system, EC 3.6.3.25
   ATP [cytosol] + H2O [cytosol] + Thiosulfate [extracellular space] → ADP [cytosol] + H+ [cytosol] + Phosphate [cytosol] + Thiosulfate [cytosol]
   Genes: k141_473_156

135. L tyrosine reversible transport via proton symport
   H+ [extracellular space] + L-Tyrosine [extracellular space] → H+ [cytosol] + L-Tyrosine [cytosol]
   Genes: k141_196_36 or k141_196_40

136. Urate permease
   H+ [extracellular space] + Urate [extracellular space] → H+ [cytosol] + Urate [cytosol]
   Genes: k141_943_45

137. Uracil transport in via proton symport
   H+ [extracellular space] + Uracil [extracellular space] → H+ [cytosol] + Uracil [cytosol]
   Genes: k141_756_59

138. L-valine transport via ABC system
   ATP [cytosol] + H2O [cytosol] + L-Valine [extracellular space] → ADP [cytosol] + H+ [cytosol] + Phosphate [cytosol] + L-Valine [cytosol]
   Genes: k141_600_52 or k141_609_24 or k141_855_82 or k141_94_4 or (k141_189_2 and k141_298_94 and k141_298_95 and k141_298_96 and k141_298_97)

139. L valine reversible transport via proton symport
   H+ [extracellular space] + L-Valine [extracellular space] → H+ [cytosol] + L-Valine [cytosol]
   Genes: k141_298_40 or k141_473_173 or k141_986_8 or (k141_298_39 and k141_298_40)

140. Xanthine transport in via proton symport
   H+ [extracellular space] + Xanthine [extracellular space] → H+ [cytosol] + Xanthine [cytosol]
   Genes: k141_943_45

141. Xylotriose ABC transport
   ATP [cytosol] + H2O [cytosol] + Xylotriose [extracellular space] → ADP [cytosol] + H+ [cytosol] + Phosphate [cytosol] + Xylotriose [cytosol]

142. Oligo-xylan ABC transport
   ATP [cytosol] + H2O [cytosol] + Xylan (4 backbone units, 1 glcur side chain) [extracellular space] → ADP [cytosol] + H+ [cytosol] + Phosphate [cytosol] + Xylan (4 backbone units, 1 glcur side chain) [cytosol]
   Genes: k141_507_100 and k141_507_60

143. Xylobiose ABC transport
   ATP [cytosol] + H2O [cytosol] + Xylobiose [extracellular space] → ADP [cytosol] + H+ [cytosol] + Phosphate [cytosol] + Xylobiose [cytosol]

144. D-xylose transport via ABC system
   ATP [cytosol] + H2O [cytosol] + D-Xylose [extracellular space] → ADP [cytosol] + H+ [cytosol] + Phosphate [cytosol] + D-Xylose [cytosol]
   Genes: (k141_298_66 and k141_855_95) or (k141_507_100 and k141_507_60)

145. D-xylose transport in via proton symport
   H+ [extracellular space] + D-Xylose [extracellular space] → H+ [cytosol] + D-Xylose [cytosol]
   Genes: k141_298_2 or k141_377_15 or k141_507_120

146. Facilitated diffusion
   Folate [extracellular space] → Folate [cytosol]
   Genes: k141_855_104

147. Acetoin transport via ABC system
   R Acetoin [extracellular space] + ATP [cytosol] + H2O [cytosol] → R Acetoin [cytosol] + ADP [cytosol] + H+ [cytosol] + Phosphate [cytosol]
   Genes: k141_756_33 or (k141_473_154 and k141_473_156 and k141_473_63)

148. Acetoin efflux  via ABC system
   R Acetoin [cytosol] + ATP [cytosol] + H2O [cytosol] → R Acetoin [extracellular space] + ADP [cytosol] + H+ [cytosol] + Phosphate [cytosol]
   Genes: k141_473_154 and k141_473_156 and k141_473_63

149. Cadminum transport out via antiport
   Cadmium [cytosol] + H+ [extracellular space] + Potassium [extracellular space] → Cadmium [extracellular space] + H+ [cytosol] + Potassium [cytosol]
   Genes: k141_220_18

150. Potassium transport via uniport (facilitated diffusion)
   Potassium [extracellular space] ⇌ Potassium [cytosol]
   Genes: k141_123_4

151. Ammonium transport out via K+ antiport
   Potassium [cytosol] + Ammonium [extracellular space] → Potassium [extracellular space] + Ammonium [cytosol]
   Genes: k141_822_143

152. Zinc transport out via antiport
   H+ [extracellular space] + Potassium [extracellular space] + Zinc [cytosol] → H+ [cytosol] + Potassium [cytosol] + Zinc [extracellular space]
   Genes: k141_220_18

153. Zinc transport via ABC system, EC 3.6.3.5
   ATP [cytosol] + H2O [cytosol] + Zinc [extracellular space] → ADP [cytosol] + H+ [cytosol] + Phosphate [cytosol] + Zinc [cytosol]
   Genes: k141_258_2 or k141_473_20 or k141_609_30 or k141_639_1 or k141_822_117 or k141_986_32

154. Choline transport via ABC system
   ATP [cytosol] + Choline [extracellular space] + H2O [cytosol] → ADP [cytosol] + Choline [cytosol] + H+ [cytosol] + Phosphate [cytosol]
   Genes: k141_369_1 or (k141_369_1 and k141_755_2) or (k141_369_1 and k141_756_9)

155. T00114b
   ATP [cytosol] + Choline [cytosol] + H2O [cytosol] → ADP [cytosol] + Choline [extracellular space] + H+ [cytosol] + Phosphate [cytosol]
   Genes: k141_369_1

156. Cobalt (Co+2) transport via diffusion (extracellular to cytoplasm)
   Co2+ [cytosol] ⇌ Co2+ [extracellular space]
   Genes: k141_964_48

157. Cobalt transport via ABC system
   ATP [cytosol] + Co2+ [extracellular space] + H2O [cytosol] → ADP [cytosol] + Co2+ [cytosol] + H+ [cytosol] + Phosphate [cytosol]
   Genes: k141_473_95 or k141_639_1 or k141_855_104 or k141_855_14 or k141_986_28

158. Copper transport via ABC system, EC 3.6.3.4
   ATP [cytosol] + Copper [extracellular space] + H2O [cytosol] → ADP [cytosol] + Copper [cytosol] + H+ [cytosol] + Phosphate [cytosol]
   Genes: k141_822_117

159. Copper export via ATPase, EC 3.6.3.4
   ATP [cytosol] + Copper [cytosol] + H2O [cytosol] → ADP [cytosol] + Copper [extracellular space] + H+ [cytosol] + Phosphate [cytosol]
   Genes: k141_822_117

160. Magnesium transport via ABC system, EC 3.6.3.2
   ATP [cytosol] + H2O [cytosol] + Magnesium [extracellular space] → ADP [cytosol] + H+ [cytosol] + Magnesium [cytosol] + Phosphate [cytosol]
   Genes: k141_964_48

161. Magnesium transport in/out via permease (no H+)
   Magnesium [cytosol] ⇌ Magnesium [extracellular space]
   Genes: k141_964_48

162. Manganese transport via ABC system, EC 3.6.3.35
   ATP [cytosol] + H2O [cytosol] + Manganese [extracellular space] → ADP [cytosol] + H+ [cytosol] + Manganese [cytosol] + Phosphate [cytosol]
   Genes: k141_258_2 or k141_986_20 or (k141_258_1 and k141_258_2)

163. T0034b, EC 3.6.3.35
   ATP [cytosol] + H2O [cytosol] + Manganese [cytosol] → ADP [cytosol] + H+ [cytosol] + Manganese [extracellular space] + Phosphate [cytosol]
   Genes: k141_473_20

164. Manganese transport in via proton symport
   H+ [extracellular space] + Manganese [extracellular space] → H+ [cytosol] + Manganese [cytosol]
   Genes: k141_377_5 or k141_74_1

165. Mn2t
   2 H+ [extracellular space] + Manganese [cytosol] → 2 H+ [cytosol] + Manganese [extracellular space]
   Genes: k141_377_5

166. Molybdate transport via ABC system, EC 3.6.3.29
   ATP [cytosol] + H2O [cytosol] + Molybdate [extracellular space] → ADP [cytosol] + H+ [cytosol] + Molybdate [cytosol] + Phosphate [cytosol]
   Genes: k141_122_4 or k141_855_14

167. T06232b, EC 3.6.3.29
   ATP [cytosol] + H2O [cytosol] + Molybdate [cytosol] → ADP [cytosol] + H+ [cytosol] + Molybdate [extracellular space] + Phosphate [cytosol]
   Genes: k141_122_4

168. Nickel transport via ABC system, EC 3.6.3.24
   ATP [cytosol] + H2O [cytosol] + Nickel [extracellular space] → ADP [cytosol] + H+ [cytosol] + Nickel [cytosol] + Phosphate [cytosol]
   Genes: k141_507_102 or k141_639_1 or k141_756_8 or (k141_507_102 and k141_507_61)

169. Nickel transport in/out via permease(noH+)
   Nickel [cytosol] ⇌ Nickel [extracellular space]

170. D-ribose transport via ABC system, EC 3.6.3.17
   ATP [cytosol] + H2O [cytosol] + D-Ribose [extracellular space] → ADP [cytosol] + H+ [cytosol] + Phosphate [cytosol] + D-Ribose [cytosol]
   Genes: (k141_123_13 and k141_822_132) or (k141_298_65 and k141_855_96) or (k141_298_65 and k141_855_97) or (k141_377_12 and k141_822_132) or (k141_298_65 and k141_855_94 and k141_855_96) or (k141_298_65 and k141_855_94 and k141_855_97) or (k141_855_94 and k141_855_95 and k141_855_97) or (k141_123_13 and k141_298_78 and k141_377_14 and k141_507_119)

171. D ribose transport out via ABC system
   ATP [cytosol] + H2O [cytosol] + D-Ribose [cytosol] → ADP [cytosol] + H+ [cytosol] + Phosphate [cytosol] + D-Ribose [extracellular space]
   Genes: k141_298_65 and k141_855_94 and k141_855_97